Model Exported from COBRA Toolbox (computer-aided-biotech/iMN22HE): Aromatic Acid Breakdown
Organism: an organism or community that the file does not name
1 reaction.
The model file names no subsystems; reactions are grouped by the subsystem or pathway that their identifiers have in BiGG, VMH, KEGG or MetaCyc, so a group may be only a fragment of its pathway.

Boundary reactions, extracellular or extracellular , leaves the system: Phenylacetic acid.